# Sulfur relay system - Klebsiella ornithinolytica B6
KEGG pathway ror04122
Organism: Klebsiella ornithinolytica B6 (Prokaryotes > Bacteria > Enterobacteria > Klebsiella)
The steps and any description are KEGG's general ones. This genome's genes are matched to them by orthology.
Class: Genetic Information Processing > Folding, sorting and degradation

[Interactions and regulation (reference wiring, genes placed by orthology)]
* RORB6_00260 [iscS] activates sseA.
* RORB6_00260 [iscS] activates RORB6_20255 [tusA].
* RORB6_20255 [tusA] activates RORB6_20785 [tusD].
* RORB6_20785 [tusD] activates RORB6_20790 [tusC] and RORB6_09830 [tusE].
* RORB6_09830 [tusE] activates mnmA by binding.
* RORB6_11130 [moaD] binds RORB6_10890 [moeB].
* RORB6_11130 [moaD] activates moaE.
* RORB6_08600 [ynjE] is linked to RORB6_00260 [iscS] (relation type not given).
* RORB6_00260 [iscS] activates RORB6_10890 [moeB].
* RORB6_20795 [tusB] activates RORB6_20790 [tusC].
* RORB6_00260 [iscS] activates RORB6_13345 [thiI].
* RORB6_13345 [thiI] binds RORB6_17555 [thiF].
* RORB6_17560 [thiS] activates RORB6_17555 [thiF].

[Genes]
* RORB6_00260: cysteine desulfurase [K04487; EC 2.8.1.7]
* sseA (RORB6_00305): 3-mercaptopyruvate sulfurtransferase [K01011; EC 2.8.1.1, 2.8.1.2]
* RORB6_20255: sulfur transfer protein SirA [K04085; EC 2.8.1.-]
* RORB6_20795: sulfur transfer complex subunit TusB [K07237]
* RORB6_20790: sulfur relay protein TusC [K07236]
* RORB6_20785: sulfur transfer complex subunit TusD [K07235; EC 2.8.1.-]
* RORB6_09830: sulfur transfer protein TusE [K11179; EC 2.8.1.-]
* mnmA (RORB6_08940): tRNA-specific 2-thiouridylase MnmA [K00566; EC 2.8.1.13]
* moaE (RORB6_11125): molybdopterin guanine dinucleotide biosynthesis protein MoaE [K03635; EC 2.8.1.12]
* moaA (RORB6_11145): molybdenum cofactor biosynthesis protein A [K03639; EC 4.1.99.22]
* RORB6_11130: molybdopterin converting factor subunit 1 [K03636]
* RORB6_08600: hypothetical protein [K21028; EC 2.8.1.11]
* RORB6_10890: molybdopterin biosynthesis protein MoeB [K21029; EC 2.7.7.80]
* RORB6_11135: molybdenum cofactor biosynthesis protein C [K03637; EC 4.6.1.17]
* mogA (RORB6_15170): molybdenum cofactor biosynthesis protein MogA [K03831; EC 2.7.7.75]
* RORB6_11140: molybdopterin biosynthesis protein B [K03638; EC 2.7.7.75]
* RORB6_13345: tRNA s(4)U8 sulfurtransferase [K03151; EC 2.8.1.4]
* RORB6_17560: sulfur carrier protein ThiS [K03154]
* RORB6_17555: sulfur carrier protein ThiS adenylyltransferase [K03148; EC 2.7.7.73]
